One subsystem of Path2Models BMID000000140763, a genome-scale metabolic model of Salinispora arenicola (strain CNS-205): 3 reactions and 10 genes.
The model assigns no subsystems; reactions are grouped by the KEGG pathway of their KEGG reaction, so a group may be only a fragment of its pathway. Arrows are two-way because the pipeline did not curate directions.

- CoA + acetoacetyl-CoA(4-) <-> 2 acetyl-CoA(4-) in the intracellular. Acetyl-CoA:acetyl-CoA C-acetyltransferase (EC 2.3.1.16, 2.3.1.9), encoded by Sare_0148 or Sare_0851 or Sare_1316 or Sare_2807 or Sare_2812 or Sare_2841 or Sare_3991.
- acetoacetate + acetyl-CoA(4-) <-> (3S)-3-hydroxy-3-methylglutaryl-CoA(5-) in the intracellular. (S)-3-hydroxy-3-methylglutaryl-CoA acetoacetate-lyase (acetyl-CoA-forming) (EC 4.1.3.4), encoded by Sare_0032.
- (R)-3-hydroxybutanoate + NAD(+) <-> H(+) + NADH(2-) + acetoacetate in the intracellular. (R)-3-Hydroxybutanoate:NAD+ oxidoreductase (EC 1.1.1.30), encoded by Sare_1797 or MetaCyc_GH66_1825_MONOMER.

Subsystem: Synthesis and degradation of ketone bodies